# Nucleotide metabolism - Eubacterium limosum
KEGG pathway elim01232
Organism: Eubacterium limosum (Prokaryotes > Bacteria > Clostridia > Eubacterium)
The steps and any description are KEGG's general ones. This genome's genes are matched to them by orthology.
Class: Pathway map

## Guanine ribonucleotide biosynthesis, IMP => GDP,GTP (module M00050, partly present)
1) IMP => Xanthosine 5'-phosphate. IMP + NAD+ + H2O <=> Xanthosine 5'-phosphate + NADH + H+ (R01130, EC 1.1.1.205). Catalysed by IMP dehydrogenase: B2M23_13370.
2) Xanthosine 5'-phosphate => GMP. ATP + Xanthosine 5'-phosphate + Ammonia <=> AMP + Diphosphate + GMP (R01230, EC 6.3.5.2). Catalysed by GMP synthase (glutamine-hydrolysing): B2M23_05110, B2M23_13225. Alternatively: ATP + Xanthosine 5'-phosphate + L-Glutamine + H2O <=> AMP + Diphosphate + GMP + L-Glutamate (R01231, EC 6.3.5.2). Catalysed by GMP synthase (glutamine-hydrolysing): B2M23_05110, B2M23_13225.
3) GMP <=> GDP. ATP + GMP <=> ADP + GDP (R00332, EC 2.7.4.8). Catalysed by guanylate kinase: B2M23_10005.
4) GDP <=> GTP. Reaction R00330. No gene is listed for this step.

## Pyrimidine deoxyribonucleotide biosynthesis, UDP => dTTP (module M00938, partly present)
1) UDP <=> dUDP. dUDP + Thioredoxin disulfide + H2O <=> Thioredoxin + UDP (R02018, EC 1.17.4.1). Catalysed by ribonucleoside-diphosphate reductase alpha chain: B2M23_17070.
2) dUDP <=> dUTP. Reaction R02331. No gene is listed for this step.
3) dUTP => dUMP. dUTP + H2O <=> dUMP + Diphosphate (R02100, EC 3.6.1.23). Catalysed by dUTP diphosphatase: B2M23_17105.
4) dUMP => dTMP. 5,10-Methylenetetrahydrofolate + dUMP + NADPH + H+ <=> Tetrahydrofolate + dTMP + NADP+ (R06613, EC 2.1.1.148). Catalysed by thymidylate synthase (FAD): B2M23_09750.
5) dTMP => dTDP. ATP + dTMP <=> ADP + dTDP (R02094, EC 2.7.4.9). Catalysed by dTMP kinase: B2M23_03005.
6) dTDP <=> dTTP. Reaction R02093. No gene is listed for this step.

## Adenine ribonucleotide biosynthesis, IMP => ADP,ATP (module M00049, partly present)
1) IMP => N6-(1,2-Dicarboxyethyl)-AMP. GTP + IMP + L-Aspartate <=> GDP + Orthophosphate + N6-(1,2-Dicarboxyethyl)-AMP (R01135, EC 6.3.4.4). Catalysed by adenylosuccinate synthase: B2M23_07120.
2) N6-(1,2-Dicarboxyethyl)-AMP => AMP. N6-(1,2-Dicarboxyethyl)-AMP <=> Fumarate + AMP (R01083, EC 4.3.2.2). Catalysed by adenylosuccinate lyase: B2M23_13660.
3) AMP <=> ADP. ATP + AMP <=> 2 ADP (R00127, EC 2.7.4.3). Catalysed by adenylate kinase: B2M23_06455.
4) ADP <=> ATP. Reaction R00331. No gene is listed for this step.

## Pyrimidine ribonucleotide biosynthesis, UMP => UDP/UTP,CDP/CTP (module M00052, partly present)
1) UMP <=> UDP. ATP + UMP <=> ADP + UDP (R00158, EC 2.7.4.22). Catalysed by uridylate kinase: B2M23_19065.
2) UDP <=> UTP. Reaction R00156. No gene is listed for this step.
3) UTP => CTP. ATP + UTP + Ammonia <=> ADP + Orthophosphate + CTP (R00571, EC 6.3.4.2). Catalysed by CTP synthase: B2M23_06055. Alternatively: ATP + UTP + L-Glutamine + H2O <=> ADP + Orthophosphate + CTP + L-Glutamate (R00573, EC 6.3.4.2). Catalysed by CTP synthase: B2M23_06055.
4) CTP <=> CDP. Reaction R00570. No gene is listed for this step.

## Further reactions
* ADP => dADP. dADP + Thioredoxin disulfide + H2O <=> Thioredoxin + ADP (R02017, EC 1.17.4.1). Catalysed by ribonucleoside-diphosphate reductase alpha chain: B2M23_17070.
* GDP => dGDP. dGDP + Thioredoxin disulfide + H2O <=> GDP + Thioredoxin (R02019, EC 1.17.4.1). Catalysed by ribonucleoside-diphosphate reductase alpha chain: B2M23_17070.
* CDP => dCDP. dCDP + Thioredoxin disulfide + H2O <=> Thioredoxin + CDP (R02024, EC 1.17.4.1). Catalysed by ribonucleoside-diphosphate reductase alpha chain: B2M23_17070.
* IMP => Inosine. IMP + H2O <=> Inosine + Orthophosphate (R01126, EC 3.1.3.5). Catalysed by 5'-nucleotidase: B2M23_03290; 5'-nucleotidase / UDP-sugar diphosphatase: B2M23_00405, B2M23_11945, B2M23_13415.
* AMP => Adenosine. AMP + H2O <=> Adenosine + Orthophosphate (R00183, EC 3.1.3.5). Catalysed by 5'-nucleotidase: B2M23_03290; 5'-nucleotidase / UDP-sugar diphosphatase: B2M23_00405, B2M23_11945, B2M23_13415.
* GMP => Guanosine. GMP + H2O <=> Guanosine + Orthophosphate (R01227, EC 3.1.3.5). Catalysed by 5'-nucleotidase: B2M23_03290; 5'-nucleotidase / UDP-sugar diphosphatase: B2M23_00405, B2M23_11945, B2M23_13415.
* Adenine <=> AMP. AMP + Diphosphate <=> Adenine + 5-Phospho-alpha-D-ribose 1-diphosphate (R00190, EC 2.4.2.7). Catalysed by adenine phosphoribosyltransferase: B2M23_08815.
* Hypoxanthine => IMP. IMP + Diphosphate <=> Hypoxanthine + 5-Phospho-alpha-D-ribose 1-diphosphate (R01132, EC 2.4.2.8). Catalysed by hypoxanthine phosphoribosyltransferase: B2M23_07550.
* dGTP => Deoxyguanosine. dGTP + H2O <=> Deoxyguanosine + Triphosphate (R01856, EC 3.1.5.1). Catalysed by dGTPase: B2M23_03860.
* dGMP => Deoxyguanosine. dGMP + H2O <=> Deoxyguanosine + Orthophosphate (R01968, EC 3.1.3.5). Catalysed by 5'-nucleotidase: B2M23_03290; 5'-nucleotidase / UDP-sugar diphosphatase: B2M23_00405, B2M23_11945, B2M23_13415.
* Guanine => GMP. GMP + Diphosphate <=> Guanine + 5-Phospho-alpha-D-ribose 1-diphosphate (R01229, EC 2.4.2.22, 2.4.2.8). Catalysed by hypoxanthine phosphoribosyltransferase: B2M23_07550; xanthine phosphoribosyltransferase: B2M23_11800.
* dGMP <=> dGDP. ATP + dGMP <=> ADP + dGDP (R02090, EC 2.7.4.8). Catalysed by guanylate kinase: B2M23_10005.
* Uracil => UMP. UMP + Diphosphate <=> Uracil + 5-Phospho-alpha-D-ribose 1-diphosphate (R00966, EC 2.4.2.9). Catalysed by uracil phosphoribosyltransferase: B2M23_20050.
* UMP => Uridine. UMP + H2O <=> Uridine + Orthophosphate (R00963, EC 3.1.3.5). Catalysed by 5'-nucleotidase: B2M23_03290; 5'-nucleotidase / UDP-sugar diphosphatase: B2M23_00405, B2M23_11945, B2M23_13415.
* CMP => Cytidine. CMP + H2O <=> Cytidine + Orthophosphate (R00511, EC 3.1.3.5). Catalysed by 5'-nucleotidase: B2M23_03290; 5'-nucleotidase / UDP-sugar diphosphatase: B2M23_00405, B2M23_11945, B2M23_13415.
* CMP <=> CDP. ATP + CMP <=> ADP + CDP (R00512, EC 2.7.4.25). Catalysed by CMP/dCMP kinase: B2M23_19175.
* dUMP => dUDP. ATP + dUMP <=> ADP + dUDP (R02098, EC 2.7.4.9). Catalysed by dTMP kinase: B2M23_03005.
* dUMP => Deoxyuridine. dUMP + H2O <=> Deoxyuridine + Orthophosphate (R02102, EC 3.1.3.5). Catalysed by 5'-nucleotidase: B2M23_03290; 5'-nucleotidase / UDP-sugar diphosphatase: B2M23_00405, B2M23_11945, B2M23_13415.
* dCMP => Deoxycytidine. dCMP + H2O <=> Deoxycytidine + Orthophosphate (R01664, EC 3.1.3.5). Catalysed by 5'-nucleotidase: B2M23_03290; 5'-nucleotidase / UDP-sugar diphosphatase: B2M23_00405, B2M23_11945, B2M23_13415.
* dCMP <=> dCDP. ATP + dCMP <=> ADP + dCDP (R01665, EC 2.7.4.25). Catalysed by CMP/dCMP kinase: B2M23_19175.
* dCTP => dUTP. dCTP + H2O <=> dUTP + Ammonia (R02325, EC 3.5.4.13). Catalysed by dCTP deaminase: B2M23_19725.
* dTMP => Thymidine. dTMP + H2O <=> Thymidine + Orthophosphate (R01569, EC 3.1.3.5). Catalysed by 5'-nucleotidase: B2M23_03290; 5'-nucleotidase / UDP-sugar diphosphatase: B2M23_00405, B2M23_11945, B2M23_13415.
* dTTP => dTMP. dTTP + H2O <=> dTMP + Diphosphate (R11323, EC 3.6.1.-). Catalysed by nucleoside triphosphate pyrophosphatase: B2M23_05620.
* Xanthine => Xanthosine 5'-phosphate. Xanthosine 5'-phosphate + Diphosphate <=> Xanthine + 5-Phospho-alpha-D-ribose 1-diphosphate (R02142, EC 2.4.2.22, 2.4.2.8). Catalysed by hypoxanthine phosphoribosyltransferase: B2M23_07550; xanthine phosphoribosyltransferase: B2M23_11800.
* Xanthosine 5'-phosphate => Xanthosine. Xanthosine 5'-phosphate + H2O <=> Xanthosine + Orthophosphate (R02719, EC 3.1.3.5). Catalysed by 5'-nucleotidase: B2M23_03290; 5'-nucleotidase / UDP-sugar diphosphatase: B2M23_00405, B2M23_11945, B2M23_13415.
* ATP => dATP. ATP + Formate <=> dATP + CO2 + H2O (R11634, EC 1.1.98.6). Catalysed by ribonucleoside-triphosphate reductase (formate): B2M23_08280.
* GTP => dGTP. GTP + Formate <=> dGTP + CO2 + H2O (R11633, EC 1.1.98.6). Catalysed by ribonucleoside-triphosphate reductase (formate): B2M23_08280.
* UTP => UMP. UTP + H2O <=> UMP + Diphosphate (R00662, EC 3.6.1.-). Catalysed by nucleoside triphosphate pyrophosphatase: B2M23_05620.
* UTP => dUTP. UTP + Formate <=> dUTP + CO2 + H2O (R11635, EC 1.1.98.6). Catalysed by ribonucleoside-triphosphate reductase (formate): B2M23_08280.
* CTP => CMP. CTP + H2O <=> CMP + Diphosphate (R00515, EC 3.6.1.-). Catalysed by nucleoside triphosphate pyrophosphatase: B2M23_05620.
* CTP => dCTP. CTP + Formate <=> dCTP + CO2 + H2O (R11636, EC 1.1.98.6). Catalysed by ribonucleoside-triphosphate reductase (formate): B2M23_08280.
* XTP => Xanthosine 5'-phosphate. XTP + H2O <=> Xanthosine 5'-phosphate + Diphosphate (R02720, EC 3.6.1.66). Catalysed by XTP/dITP diphosphohydrolase: B2M23_12445.
* dITP => 2'-Deoxyinosine 5'-phosphate. dITP + H2O <=> 2'-Deoxyinosine 5'-phosphate + Diphosphate (R03531, EC 3.6.1.66). Catalysed by XTP/dITP diphosphohydrolase: B2M23_12445.
* 2'-Deoxyinosine 5'-phosphate => Deoxyinosine. 2'-Deoxyinosine 5'-phosphate + H2O <=> Deoxyinosine + Orthophosphate (R12958, EC 3.1.3.5). Catalysed by 5'-nucleotidase: B2M23_03290; 5'-nucleotidase / UDP-sugar diphosphatase: B2M23_00405, B2M23_11945, B2M23_13415.
* dAMP <=> dADP. ATP + dAMP <=> ADP + dADP (R01547, EC 2.7.4.3). Catalysed by adenylate kinase: B2M23_06455.
* dAMP => Deoxyadenosine. dAMP + H2O <=> Deoxyadenosine + Orthophosphate (R02088, EC 3.1.3.5). Catalysed by 5'-nucleotidase: B2M23_03290; 5'-nucleotidase / UDP-sugar diphosphatase: B2M23_00405, B2M23_11945, B2M23_13415.
